Shewanella_oneidensis_MR-1_SEED_model (cshenry/fba_tools): Methane metabolism
Organism: Shewanella oneidensis
4 reactions and 6 genes.
The model file names no subsystems; reactions are grouped by the subsystem or pathway that their identifiers have in BiGG, VMH, KEGG or MetaCyc, so a group may be only a fragment of its pathway.

- NAD + S-(Hydroxymethyl)glutathione <-> NADH + H+ + S-Formylglutathione in the cytosol_0. S-(hydroxymethyl)glutathione dehydrogenase (EC 1.-.-.-, 1.1.1.284), encoded by fig|211586.9.peg.4421 or fig|211586.9.peg.1843.
- H2O + D-fructose-1,6-bisphosphate -> Phosphate + D-fructose-6-phosphate in the cytosol_0. D-Fructose-1,6-bisphosphate 1-phosphohydrolase (EC 3.1.3.11), encoded by fig|211586.9.peg.3586 or fig|211586.9.peg.1855.
- D-fructose-1,6-bisphosphate <-> Glycerone-phosphate + Glyceraldehyde3-phosphate in the cytosol_0. D fructose 1 6 bisphosphate D glyceraldehyde 3 phosphate lyase glycerone phosphate forming (EC 4.1.2.13), encoded by fig|211586.9.peg.847.
- H2O + FAD + (CH3)3N <-> (CH3)3NO + FADH2 in the cytosol_0. NADH:trimethylamine-N-oxide oxidoreductase (EC 1.6.6.9), encoded by fig|211586.9.peg.1109.

Genes: fig|211586.9.peg.4421, fig|211586.9.peg.1843, fig|211586.9.peg.3586, fig|211586.9.peg.1855, fig|211586.9.peg.847, fig|211586.9.peg.1109